Folate Metabolism in an organism or community that the file does not name
Subsystem of E3R11_ (sirno/niche_expansion_data), a genome-scale metabolic model of an organism or community that the file does not name. It holds 11 reactions and 14 genes.
The model file names no subsystems; reactions are grouped by the subsystem or pathway that their identifiers have in BiGG, VMH, KEGG or MetaCyc, so a group may be only a fragment of its pathway.

- 2-Amino-4-hydroxy-6-(erythro-1,2,3-trihydroxypropyl)dihydropteridine triphosphate + 3 H2O -> Dihydroneopterin + 2 H+ + 3 Phosphate in the cytosol. Alkaline phosphatase  Dihydroneopterin (EC 3.1.3.1), encoded by SEED_fig_6666666_304737_peg_2244.
- NADPH + Folate -> 7,8-Dihydrofolate + NADP+ in the cytosol. Folate reductase (EC 1.5.1.3), encoded by SEED_fig_6666666_304737_peg_1892.
- Glycolaldehyde + H2O + NAD+ -> Glycolate + 2 H+ + NADH in the cytosol. Glycolaldehyde dehydrogenase (EC 1.2.1.21), encoded by SEED_fig_6666666_304737_peg_3793.
- 5-Formyltetrahydrofolate + H+ -> H2O + 5,10-Methenyltetrahydrofolate in the cytosol. Aminomethyltransferase (EC 2.1.2.10), encoded by SEED_fig_6666666_304737_peg_1151.
- H2O + 5,10-Methenyltetrahydrofolate <-> 10-Formyltetrahydrofolate + H+ in the cytosol. Methenyltetrahydrofolate cyclohydrolase (EC 3.5.4.9), encoded by SEED_fig_6666666_304737_peg_1486.
- 10-Formyltetrahydrofolate + H2O -> Formate + H+ + 5,6,7,8-Tetrahydrofolate in the cytosol. Formyltetrahydrofolate deformylase (EC 3.5.1.10), encoded by SEED_fig_6666666_304737_peg_118 or SEED_fig_6666666_304737_peg_79.
- Glycine + NAD+ + 5,6,7,8-Tetrahydrofolate -> CO2 + 5,10-Methylenetetrahydrofolate + NADH + Ammonium in the cytosol. Glycine Cleavage System (EC 2.1.2.10), encoded by SEED_fig_6666666_304737_peg_2528 or SEED_fig_6666666_304737_peg_654 or (SEED_fig_6666666_304737_peg_2528 and SEED_fig_6666666_304737_peg_2529) or (SEED_fig_6666666_304737_peg_2528 and SEED_fig_6666666_304737_peg_2532) or (SEED_fig_6666666_304737_peg_2528 and SEED_fig_6666666_304737_peg_2529 and SEED_fig_6666666_304737_peg_4424).
- 5,10-Methylenetetrahydrofolate + NADP+ <-> 5,10-Methenyltetrahydrofolate + NADPH in the cytosol. Methylenetetrahydrofolate dehydrogenase (NADP) (EC 1.5.1.5), encoded by SEED_fig_6666666_304737_peg_1486.
- H2O + 5,10-Methenyltetrahydrofolate -> 5-Formyltetrahydrofolate + H+ in the cytosol. Tetrahydrofolate aminomethyltransferase (EC 2.1.2.10), encoded by SEED_fig_6666666_304737_peg_1613.
- 2 H+ + 5,10-Methylenetetrahydrofolate + NADH -> 5-Methyltetrahydrofolate + NAD+ in the cytosol. 5,10-methylenetetrahydrofolate reductase (NADH) (EC 1.5.1.20), encoded by SEED_fig_6666666_304737_peg_624.
- H+ + 5,10-Methylenetetrahydrofolate + NADH -> 5-Methyltetrahydrofolate + NAD+ in the cytosol. 5,10-methylenetetrahydrofolate reductase (NADH) (EC 1.5.1.20), encoded by SEED_fig_6666666_304737_peg_624.

Genes: SEED_fig_6666666_304737_peg_2244, SEED_fig_6666666_304737_peg_1892, SEED_fig_6666666_304737_peg_1151, SEED_fig_6666666_304737_peg_118, SEED_fig_6666666_304737_peg_79, SEED_fig_6666666_304737_peg_3793, SEED_fig_6666666_304737_peg_2528, SEED_fig_6666666_304737_peg_654, SEED_fig_6666666_304737_peg_2529, SEED_fig_6666666_304737_peg_2532, SEED_fig_6666666_304737_peg_4424, SEED_fig_6666666_304737_peg_1486, SEED_fig_6666666_304737_peg_624, SEED_fig_6666666_304737_peg_1613